A KEGG organism pathway
Organism: Cobetia sp. 4B (Prokaryotes > Bacteria > other Gammaproteobacteria > Cobetia)
The steps and any description are KEGG's general ones. This genome's genes are matched to them by orthology.

Genes:
- H2O77_00125: 5-formyltetrahydrofolate cyclo-ligase [K01934; EC 6.3.3.2]
- H2O77_13615: dihydrofolate reductase [K00287; EC 1.5.1.3]
- H2O77_02220: serine hydroxymethyltransferase [K00600; EC 2.1.2.1]
- H2O77_13315: serine hydroxymethyltransferase [K00600; EC 2.1.2.1]
- H2O77_13620: thymidylate synthase [K00560; EC 2.1.1.45]
- mmuM (H2O77_09640): homocysteine S-methyltransferase [K00547; EC 2.1.1.10]
- metH (H2O77_09095): methionine synthase [K00548; EC 2.1.1.13]

Name of this pathway: Folate transport and metabolism - Cobetia sp. 4B
KEGG pathway cobb04981
Class: Organismal Systems > Digestive system
